Cardiolipin Biosynthesis CL(20:5(5Z,8Z,11Z,14Z,17Z)/16:0/18:0/16:0) (SMP0312976)

Organism: Mus musculus
Category: Metabolite Pathway / Metabolic

Summary:
Cardiolipin (CL) is an important component of the inner mitochondrial membrane where it constitutes about 20% of the total lipid composition. It is essential for the optimal function of numerous enzymes that are involved in mitochondrial energy metabolism (Wikipedia). Cardiolipin biosynthesis occurs mainly in the mitochondria, but there also exists an alternative synthesis route for CDP-diacylglycerol that takes place in the endoplasmic reticulum. This second route may supplement this pathway. All membrane-localized enzymes are coloured dark green in the image. First, dihydroxyacetone phosphate (or glycerone phosphate) from glycolysis is used by the cytosolic enzyme glycerol-3-phosphate dehydrogenase [NAD(+)] to synthesize sn-glycerol 3-phosphate. Second, the mitochondrial outer membrane enzyme glycerol-3-phosphate acyltransferase esterifies an acyl-group to the sn-1 position of sn-glycerol 3-phosphate to form 1-acyl-sn-glycerol 3-phosphate (lysophosphatidic acid or LPA). Third, the enzyme 1-acyl-sn-glycerol-3-phosphate acyltransferase converts LPA into phosphatidic acid (PA or 1,2-diacyl-sn-glycerol 3-phosphate) by esterifying an acyl-group to the sn-2 position of the glycerol backbone. PA is then transferred to the inner mitochondrial membrane to continue cardiolipin synthesis. Fourth, magnesium-dependent phosphatidate cytidylyltransferase catalyzes the conversion of PA into CDP-diacylglycerol. Fifth, CDP-diacylglycerol--glycerol-3-phosphate 3-phosphatidyltransferase synthesizes phosphatidylglycerophosphate (PGP). Sixth, phosphatidylglycerophosphatase and protein-tyrosine phosphatase dephosphorylates PGP to form phosphatidylglycerol (PG). Last, cardiolipin synthase catalyzes the synthesis of cardiolipin by transferring a phosphatidyl group from a second CDP-diacylglycerol to PG. It requires a divalent metal cation cofactor.

Reactions among these elements:
1. Dihydroxyacetone phosphate + NADH => Glycerol 3-phosphate + NAD; enzyme: Glycerol-3-phosphate dehydrogenase [NAD(+)], cytoplasmic (Gpd1)
2. Eicosapentaenoyl-CoA + Glycerol 3-phosphate => Coenzyme A + LysoPA(20:5(5Z,8Z,11Z,14Z,17Z)/0:0); enzyme: Glycerol-3-phosphate acyltransferase (Gpam)

Proteins:
Glycerol-3-phosphate dehydrogenase [NAD(+)], cytoplasmic (Gpd1, P13707); Glycerol-3-phosphate dehydrogenase [NAD(+)], cytoplasmic (Gpd1, Q5DTS5); 1-Acyl-sn-glycerol-3-phosphate acyltransferase epsilon (Agpat5, Q9D1E8); 1-acyl-sn-glycerol-3-phosphate acyltransferase epsilon (Agpat5, Q8CGN6); Phosphatidate cytidylyltransferase 2 (Cds2, Q99L43); Phosphatidate cytidylyltransferase 2 (Cds2, Q6NSU1); CDP-diacylglycerol--glycerol-3-phosphate 3-phosphatidyltransferase, mitochondrial (Pgs1, Q8BHF7); CDP-diacylglycerol--glycerol-3-phosphate 3-phosphatidyltransferase, mitochondrial (Pgs1, Q8R4R7); Phosphatidylglycerophosphatase and protein-tyrosine phosphatase 1 (Ptpmt1, Q66GT5); Phosphatidylglycerophosphatase and protein-tyrosine phosphatase 1 (Ptpmt1, Q9D622); Glycerol-3-phosphate acyltransferase; Cardiolipin synthase

Genes in the diagram:
Gpam, Crls1

Metabolites:
CDP-DG(18:0/16:0); Coenzyme A; Cytidine monophosphate; Cytidine triphosphate; Dihydroxyacetone phosphate; Eicosapentaenoyl-CoA; Glycerol 3-phosphate; Hydrogen Ion; LysoPA(20:5(5Z,8Z,11Z,14Z,17Z)/0:0); NAD; NADH; PA(20:5(5Z,8Z,11Z,14Z,17Z)/16:0); PG(16:0/16:0); Phosphate; Pyrophosphate; Water

References:
PMID 3027100, PMID 3755721, PMID 3015943, PMID 1721057, PMID 16682971, PMID 16141072